Path2Models BMID000000141013: Fatty acid biosynthesis
Organism: Yersinia pestis bv. Antiqua (strain Antiqua)
29 reactions and 20 genes.
The model assigns no subsystems; reactions are grouped by the KEGG pathway of their KEGG reaction, so a group may be only a fragment of its pathway. Arrows are two-way because the pipeline did not curate directions.

1. R07764 (MNXR148_i), EC 4.2.1.134
   H2O + (2E)-Octadecenoyl-[acp] <-> 3-Hydroxyoctadecanoyl-[acp]  (intracellular)
   Genes: YPA_0531 or YPA_0747

2. R07763 (MNXR192_i), EC 1.1.1.100
   H(+) + 3-Oxostearoyl-[acp] + NADPH <-> 3-Hydroxyoctadecanoyl-[acp] + NADP(+)  (intracellular)
   Genes: YPA_0749 or YPA_1926

3. (3R)-3-Hydroxypalmitoyl-[acyl-carrier-protein]:NADP+ oxidoreductase (MNXR190_i), EC 1.1.1.100, 2.3.1.85, 2.3.1.86
   H(+) + 3-oxopalmitoyl-[acyl-carrier protein] + NADPH <-> (3R)-3-Hydroxypalmitoyl-[acyl-carrier protein] + NADP(+)  (intracellular)
   Genes: YPA_0749 or YPA_1926

4. (3R)-3-Hydroxypalmitoyl-[acyl-carrier-protein] hydro-lyase (MNXR146_i), EC 2.3.1.85, 2.3.1.86, 4.2.1.59, 4.2.1.61
   H2O + trans-Hexadec-2-enoyl-[acp] <-> (3R)-3-Hydroxypalmitoyl-[acyl-carrier protein]  (intracellular)
   Genes: YPA_0531 or YPA_0723 or YPA_0747

5. (3R)-3-Hydroxytetradecanoyl-[acyl-carrier-protein]:NADP+ oxidoreductase (MNXR188_i), EC 1.1.1.100, 2.3.1.85, 2.3.1.86
   H(+) + 3-Oxotetradecanoyl-[acp] + NADPH <-> (3R)-3-Hydroxytetradecanoyl-[acyl-carrier protein] + NADP(+)  (intracellular)
   Genes: YPA_0749 or YPA_1926

6. (3R)-3-Hydroxypalmitoyl-[acyl-carrier-protein] hydro-lyase (MNXR144_i), EC 2.3.1.85, 2.3.1.86, 4.2.1.59, 4.2.1.61
   H2O + trans-Tetradec-2-enoyl-[acp] <-> (3R)-3-Hydroxytetradecanoyl-[acyl-carrier protein]  (intracellular)
   Genes: YPA_0531 or YPA_0723 or YPA_0747

7. (3R)-3-Hydroxydodecanoyl-[acyl-carrier-protein]:NADP+ oxidoreductase (MNXR186_i), EC 1.1.1.100, 2.3.1.85, 2.3.1.86
   H(+) + 3-Oxododecanoyl-[acp] + NADPH <-> (R)-3-Hydroxydodecanoyl-[acp] + NADP(+)  (intracellular)
   Genes: YPA_0749 or YPA_1926

8. (3R)-3-Hydroxybutanoyl-[acyl-carrier-protein] hydro-lyase (MNXR142_i), EC 2.3.1.85, 2.3.1.86, 4.2.1.58, 4.2.1.59, 4.2.1.60, 4.2.1.61
   H2O + trans-Dodec-2-enoyl-[acp] <-> (R)-3-Hydroxydodecanoyl-[acp]  (intracellular)
   Genes: YPA_0531 or YPA_0723 or YPA_0747

9. (3R)-3-Hydroxydecanoyl-[acyl-carrier-protein]:NADP+ oxidoreductase (MNXR185_i), EC 1.1.1.100, 2.3.1.85, 2.3.1.86
   H(+) + 3-Oxodecanoyl-[acp] + NADPH <-> (3R)-3-Hydroxydecanoyl-[acyl-carrier protein] + NADP(+)  (intracellular)
   Genes: YPA_0749 or YPA_1926

10. (3R)-3-Hydroxybutanoyl-[acyl-carrier-protein] hydro-lyase (MNXR141_i), EC 2.3.1.85, 2.3.1.86, 4.2.1.58, 4.2.1.59, 4.2.1.60, 4.2.1.61
   H2O + trans-Dec-2-enoyl-[acp] <-> (3R)-3-Hydroxydecanoyl-[acyl-carrier protein]  (intracellular)
   Genes: YPA_0531 or YPA_0723 or YPA_0747

11. (3R)-3-Hydroxyoctanoyl-[acyl-carrier-protein]:NADP+ oxidoreductase (MNXR196_i), EC 1.1.1.100, 2.3.1.85, 2.3.1.86
   H(+) + 3-Oxooctanoyl-[acp] + NADPH <-> (3R)-3-Hydroxyoctanoyl-[acyl-carrier protein] + NADP(+)  (intracellular)
   Genes: YPA_0749 or YPA_1926

12. (3R)-3-Hydroxybutanoyl-[acyl-carrier-protein] hydro-lyase (MNXR152_i), EC 2.3.1.85, 2.3.1.86, 4.2.1.58, 4.2.1.59, 4.2.1.61
   H2O + trans-Oct-2-enoyl-[acp] <-> (3R)-3-Hydroxyoctanoyl-[acyl-carrier protein]  (intracellular)
   Genes: YPA_0531 or YPA_0723 or YPA_0747

13. (3R)-3-Hydroxyhexanoyl-[acyl-carrier-protein]:NADP+ oxidoreductase (MNXR195_i), EC 1.1.1.100, 2.3.1.85, 2.3.1.86
   H(+) + 3-Oxohexanoyl-[acp] + NADPH <-> (R)-3-Hydroxyhexanoyl-[acp] + NADP(+)  (intracellular)
   Genes: YPA_0749 or YPA_1926

14. (3R)-3-Hydroxybutanoyl-[acyl-carrier-protein] hydro-lyase (MNXR151_i), EC 2.3.1.85, 2.3.1.86, 4.2.1.58, 4.2.1.59
   H2O + trans-Hex-2-enoyl-[acp] <-> (R)-3-Hydroxyhexanoyl-[acp]  (intracellular)
   Genes: YPA_0531 or YPA_0723 or YPA_0747

15. (3R)-3-Hydroxybutanoyl-[acyl-carrier protein]:NADP+ oxidoreductase (MNXR15709_i), EC 1.1.1.100, 2.3.1.85, 2.3.1.86
   H(+) + acetoacetyl-[acyl-carrier protein] + NADPH <-> NADP(+) + (3R)-3-Hydroxybutanoyl-[acyl-carrier protein]  (intracellular)
   Genes: YPA_0749 or YPA_1926

16. (3R)-3-Hydroxybutanoyl-[acyl-carrier-protein] hydro-lyase (MNXR7646_i), EC 4.2.1.58, 4.2.1.59
   H2O + But-2-enoyl-[acyl-carrier protein] <-> (3R)-3-Hydroxybutanoyl-[acyl-carrier protein]  (intracellular)
   Genes: YPA_0531 or YPA_0723 or YPA_0747

17. acetyl-CoA:[acyl-carrier-protein] S-acetyltransferase (MNXR35617_i), EC 2.3.1.179, 2.3.1.180, 2.3.1.38, 2.3.1.41, 2.3.1.85, 2.3.1.86
   CoA + acetyl-[acyl-carrier protein] <-> acetyl-CoA(4-) + holo-[acyl-carrier protein]  (intracellular)
   Genes: YPA_1359 or YPA_1360 or YPA_1928

18. R07762 (MNXR36453_i), EC 2.3.1.179, 2.3.1.199, 2.3.1.41
   CO(2) + 3-Oxostearoyl-[acp] + holo-[acyl-carrier protein] <-> carboxyacetyl-[acyl-carrier protein] + palmitoyl-[acyl-carrier protein]  (intracellular)
   Genes: YPA_0719 or YPA_1924 or YPA_0748 or YPA_2086

19. Acyl-[acyl-carrier-protein]:malonyl-[acyl-carrier-protein] C-acyltransferase (decarboxylating) (MNXR36022_i), EC 2.3.1.179, 2.3.1.180, 2.3.1.41, 2.3.1.85, 2.3.1.86
   acetyl-[acyl-carrier protein] + carboxyacetyl-[acyl-carrier protein] <-> acetoacetyl-[acyl-carrier protein] + CO(2) + holo-[acyl-carrier protein]  (intracellular)
   Genes: YPA_1359 or YPA_1360 or YPA_1928 or YPA_0748 or YPA_2086 or YPA_0719 or YPA_1924

20. Tetradecanoyl-[acyl-carrier protein]:malonyl-[acyl-carrier-protein] C-acyltransferase (decarboxylating) (MNXR36129_i), EC 2.3.1.179, 2.3.1.180, 2.3.1.41, 2.3.1.85, 2.3.1.86
   CO(2) + 3-oxopalmitoyl-[acyl-carrier protein] + holo-[acyl-carrier protein] <-> carboxyacetyl-[acyl-carrier protein] + myristoyl-[acyl-carrier protein]  (intracellular)
   Genes: YPA_0719 or YPA_1924 or YPA_0748 or YPA_2086

21. dodecanoyl-[acyl-carrier-protein]:malonyl-[acyl-carrier-protein] C-acyltransferase (decarboxylating) (MNXR54913_i), EC 2.3.1.179, 2.3.1.180, 2.3.1.41, 2.3.1.85, 2.3.1.86
   CO(2) + 3-Oxotetradecanoyl-[acp] + holo-[acyl-carrier protein] <-> carboxyacetyl-[acyl-carrier protein] + a dodecanoyl-[acp]  (intracellular)
   Genes: YPA_0719 or YPA_1924 or YPA_0748 or YPA_2086

22. Dodecanoyl-[acyl-carrier-protein] hydrolase (MNXR36855_i), EC 3.1.2.14, 3.1.2.21
   H2O + a dodecanoyl-[acp] <-> H(+) + laurate + holo-[acyl-carrier protein]  (intracellular)

23. Decanoyl-[acyl-carrier protein]:malonyl-[acyl-carrier-protein] C-acyltransferase (decarboxylating) (MNXR36128_i), EC 2.3.1.179, 2.3.1.180, 2.3.1.41, 2.3.1.85, 2.3.1.86
   CO(2) + 3-Oxododecanoyl-[acp] + holo-[acyl-carrier protein] <-> decanoyl-[acyl-carrier protein] + carboxyacetyl-[acyl-carrier protein]  (intracellular)
   Genes: YPA_0719 or YPA_1924 or YPA_0748 or YPA_2086

24. Octanoyl-[acyl-carrier protein]:malonyl-[acyl-carrier-protein] C-acyltransferase (decarboxylating) (MNXR36127_i), EC 2.3.1.179, 2.3.1.180, 2.3.1.41, 2.3.1.85, 2.3.1.86
   CO(2) + 3-Oxodecanoyl-[acp] + holo-[acyl-carrier protein] <-> carboxyacetyl-[acyl-carrier protein] + octanoyl-[acyl-carrier protein]  (intracellular)
   Genes: YPA_0719 or YPA_1924 or YPA_0748 or YPA_2086

25. hexanoyl-[acyl-carrier protein]:malonyl-[acyl-carrier-protein] C-acyltransferase (decarboxylating) (MNXR36126_i), EC 2.3.1.179, 2.3.1.180, 2.3.1.41, 2.3.1.85, 2.3.1.86
   CO(2) + 3-Oxooctanoyl-[acp] + holo-[acyl-carrier protein] <-> carboxyacetyl-[acyl-carrier protein] + Hexanoyl-[acp]  (intracellular)
   Genes: YPA_0719 or YPA_1924 or YPA_0748 or YPA_2086

26. butyryl-[acyl-carrier protein]:malonyl-[acyl-carrier-protein] C-acyltransferase (decarboxylating) (MNXR36125_i), EC 2.3.1.179, 2.3.1.180, 2.3.1.41, 2.3.1.85, 2.3.1.86
   CO(2) + 3-Oxohexanoyl-[acp] + holo-[acyl-carrier protein] <-> carboxyacetyl-[acyl-carrier protein] + Butyryl-[acp]  (intracellular)
   Genes: YPA_0719 or YPA_1924 or YPA_0748 or YPA_2086

27. Malonyl-CoA:[acyl-carrier-protein] S-malonyltransferase (MNXR35619_i), EC 2.3.1.0, 2.3.1.39, 2.3.1.85, 2.3.1.86
   CoA + carboxyacetyl-[acyl-carrier protein] <-> malonyl-CoA(5-) + holo-[acyl-carrier protein]  (intracellular)
   Genes: YPA_0756 or YPA_1927

28. Acetyl-CoA:carbon-dioxide ligase (ADP-forming) (MNXR358_i), EC 6.4.1.2
   H(+) + malonyl-CoA(5-) + ADP + phosphate <-> acetyl-CoA(4-) + ATP + bicarbonate  (intracellular)
   Genes: YPA_0536 or YPA_2076 or YPA_3671 or YPA_3672

29. Palmitate:CoA ligase (AMP-forming) (MNXR2003_i), EC 6.2.1.12, 6.2.1.3
   diphosphate(3-) + AMP + palmitoyl-CoA <-> palmitate + CoA + ATP  (intracellular)
   Genes: YPA_1457 or YPA_3561

Genes: YPA_0531, YPA_0747, YPA_0719, YPA_1924, YPA_0748, YPA_2086, YPA_0749, YPA_1926, YPA_1359, YPA_1360, YPA_1928, YPA_0723, YPA_0756, YPA_1927, YPA_1457, YPA_3561, YPA_0536, YPA_2076, YPA_3671, YPA_3672